AGORA2 Enterococcus faecium E1185: Vitamin B12 metabolism
Organism: Enterococcus faecium E1185
6 reactions.

reaction | equation | compartment | EC | gene rule | PMID
Cobinamide adenyltransferase | ATP + Cobinamide + H+ ⇌ Adenosyl cobinamide + triphosphate(5-) | cytosol | 2.5.1.17 | - | -
Adenosyl cobinamide kinase | Adenosyl cobinamide + ATP → Adenosyl cobinamide phosphate + ADP + H+ | cytosol | 2.7.1.156 | - | -
Adenosyl cobinamide phosphate guanyltransferase | Adenosyl cobinamide phosphate + GTP + H+ → Adenosine-GDP-cobinamide + Diphosphate | cytosol | 2.7.1.156 | - | -
Adenosylcobalamin 5-phosphate synthase | Adenosine-GDP-cobinamide + N1-(alpha-D-ribosyl)-5,6-dimethylbenzimidazole → Adenosylcobalamin + GMP + H+ | cytosol | 3.1.3.73 | - | -
Oxygen Independent coproporphyrinogen-III oxidase | 2 S-Adenosyl-L-methionine + Coproporphyrinogen III → 2 CO2 + 2 5-Deoxyadenosine + 2 L-methionine + Protoporphyrinogen IX | cytosol | 1.3.99.22 | - | -
alpha-ribazole 5-phosphate phosphatase | N1-(5-Phospho-alpha-D-ribosyl)-5,6-dimethylbenzimidazole + H2O → phosphate + N1-(alpha-D-ribosyl)-5,6-dimethylbenzimidazole | cytosol | 3.1.3.- | - | -